One subsystem of 2702.174 (emmamglass/bacterialvaginosis_interactions), a genome-scale metabolic model of Gardnerella vaginalis: 13 reactions and 17 genes.
The model file names no subsystems; reactions are grouped by the subsystem or pathway that their identifiers have in BiGG, VMH, KEGG or MetaCyc, so a group may be only a fragment of its pathway.
Identifiers like gva:HMPREF0424_0185 are KEGG genes, often of other species, which seem to stand in for this genome's matching genes.

reaction | equation | compartment | EC | gene rule | PMID
6-phosphoglucose dehydrogenase | NADP + beta-D-Glucose 6-phosphate <-> 6-phospho-D-glucono-1-5-lactone + NADPH + H+ | cytosol | 1.1.1.49 | gva:HMPREF0424_0185 | -
6-Phosphogluconolactonase | H2O + 6-phospho-D-glucono-1-5-lactone <-> H+ + 6-Phospho-D-gluconate | cytosol | 3.1.1.31 | gva:HMPREF0424_0183 | -
Phosphogluconate Dehydrogenase (Decarboxylating) | 6-Phospho-D-gluconate + NADP <-> CO2 + NADPH + D-Ribulose5-phosphate | cytosol | 1.1.1.351, 1.1.1.44 | gva:HMPREF0424_0180 or snu:SPNA45_01674 | -
Erythrose-4-Phosphate Epimerase | D-Ribulose5-phosphate <-> D-Xylulose5-phosphate | cytosol | 5.1.3.1 | gva:HMPREF0424_0803 | -
D-Xylulose 5-Phosphate D-Glyceraldehyde-3-Phosphate-Lyase (Adding Phosphate; Acetyl-Phosphate-Forming) | Phosphate + D-Xylulose5-phosphate -> H2O + Glyceraldehyde3-phosphate + Acetylphosphate | cytosol | 4.1.2.22, 4.1.2.9 | gva:HMPREF0424_0625 | -
Transaldolase | Glyceraldehyde3-phosphate + Sedoheptulose7-phosphate <-> D-Erythrose4-phosphate + D-fructose-6-phosphate | cytosol | 2.2.1.2 | gva:HMPREF0424_0903 | -
D-Fructose 6-phosphate:D-glyceraldehyde-3-phosphate glycolaldehyde transferase | D-Xylulose5-phosphate + D-Erythrose4-phosphate <-> Glyceraldehyde3-phosphate + 6-O-phosphonato-beta-D-fructofuranose | cytosol | 2.2.1.1 | gva:HMPREF0424_0902 | -
Transketolase | D-Xylulose5-phosphate + alpha-D-Ribose 5-phosphate <-> Glyceraldehyde3-phosphate + Sedoheptulose7-phosphate | cytosol | 2.2.1.1 | gva:HMPREF0424_0902 | -
5-phosphoribose isomerase | ribose-5-phosphate <-> D-Ribulose5-phosphate | cytosol | 5.3.1.6 | gva:HMPREF0424_0296 | -
Ribokinase | D-Ribose + ATP <-> ribose-5-phosphate + ADP + H+ | cytosol | 2.7.1.15 | mbj:KQ51_01759 or gva:HMPREF0424_1334 or phau:PH4a_17015 or svi:Svir_18020 | -
5-phosphoribose pyrophosphorylase | ATP + ribose-5-phosphate <-> AMP + H+ + PRPP | cytosol | 2.7.6.1 | gva:HMPREF0424_1015 or gva:HMPREF0424_1175 | -
Deoxyribokinase | deoxyribose-5-phosphate + ADP + H+ <-> Thyminose + ATP | cytosol | 2.7.1.15 | mbj:KQ51_01759 or gva:HMPREF0424_1334 or phau:PH4a_17015 or svi:Svir_18020 | -
Phosphoglucomutase | Ribose 1-phosphate <-> alpha-D-Ribose 5-phosphate | cytosol | 5.4.2.2, 5.4.2.7 | sll:SLITO_v1c08020 or gvg:HMPREF0421_20388 | -

Genes: gva:HMPREF0424_0803, gva:HMPREF0424_0180, snu:SPNA45_01674, gva:HMPREF0424_0903, gva:HMPREF0424_0185, mbj:KQ51_01759, gva:HMPREF0424_1334, phau:PH4a_17015, svi:Svir_18020, gva:HMPREF0424_0296, gva:HMPREF0424_0625, sll:SLITO_v1c08020, gvg:HMPREF0421_20388, gva:HMPREF0424_1015, gva:HMPREF0424_1175, gva:HMPREF0424_0902, gva:HMPREF0424_0183

Subsystem: Pentose phosphate pathway